One subsystem of draft (petemeng/metagenomics-best-practices), a genome-scale metabolic model of an organism or community that the file does not name: 4 reactions and 1 gene.
The model file names no subsystems; reactions are grouped by the subsystem or pathway that their identifiers have in BiGG, VMH, KEGG or MetaCyc, so a group may be only a fragment of its pathway.

1. Hydrolysis of galactomannan
   Galactomannan(n=4 repeat units mannose, alpha-1,4 man) + 3 H2O -> D-Galactose + 3 D-Mannose  (cytosol)
   Genes: SGB_021__k141_52355_20
   MetaNetX MNXR99988

2. Hydrolysis of galactomannan
   Galactomannan(n=6 repeat units mannose, alpha-1,4 man) + 5 H2O -> 2 D-Galactose + 4 D-Mannose  (cytosol)
   Genes: SGB_021__k141_52355_20
   MetaNetX MNXR99990

3. Hydrolysis of glucomannan
   Glucomannan (n=4 repeat units, glc beta-1,4 man) + 3 H2O -> D-Glucose + 3 D-Mannose  (cytosol)
   Genes: SGB_021__k141_52355_20
   MetaNetX MNXR100181

4. Hydrolysis of glucomannan
   Glucomannan (n=6 repeat units, glc beta-1,4 man) + 5 H2O -> 2 D-Glucose + 4 D-Mannose  (cytosol)
   Genes: SGB_021__k141_52355_20
   MetaNetX MNXR100183

Subsystem: Mannan Metabolism